1628085.168 (emmamglass/ProbioticsAndWomensHealth): Glyoxylate and dicarboxylate metabolism
Organism: Agathobaculum butyriciproducens
6 reactions and 8 genes.
The model file names no subsystems; reactions are grouped by the subsystem or pathway that their identifiers have in BiGG, VMH, KEGG or MetaCyc, so a group may be only a fragment of its pathway.
The model names genes by KEGG entries, such as acac:EYQ97_02330. These are probably homologs, not this organism's own genes.

- 2-Phosphoglycolate + H2O → Phosphate + Glycolate in the cytosol. Phosphoglycolate Phosphatase, Glyoxysomal (EC 3.1.3.18), encoded by acac:EYQ97_02330 or bpb:bpr_I0670 or psyh:D0S48_16100.
- O2 + Glycolate → Glyoxalate + H2O2 in the cytosol. (S)-2-Hydroxy-Acid Oxidase (EC 1.1.3.15), encoded by rum:CK1_25560.
- NADP + Glycolate ⇌ NADPH + Glyoxalate + H+ in the cytosol. Glyoxylate Reductase (Nadp+) (EC 1.1.1.26, 1.1.1.79), encoded by actn:L083_2737.
- Hydroxypyruvate ⇌ Tartronate semialdehyde in the cytosol. Hydroxypyruvate Aldose-Ketose-Isomerase (EC 5.3.1.22), encoded by byl:A4V09_13805.
- Oxalate + H+ → CO2 + Formate in the cytosol. Oxalate Decarboxylase (EC 4.1.1.2), encoded by mau:Micau_5168.
- NAD + Formate → NADH + CO2 in the cytosol. Nad+ Oxidoreductase (EC 1.17.1.9, 1.2.1.2), encoded by mff:MFFC18_30690.